Reactions with no subsystem in Clostridium kluyveri (strain ATCC 8527 / DSM 555 / NCIMB 10680) (part 3 of 4)
Subsystem of Path2Models BMID000000142017, a genome-scale metabolic model of Clostridium kluyveri (strain ATCC 8527 / DSM 555 / NCIMB 10680). It holds 530 reactions and 385 genes.

277. MNXR37108_i, EC 6.3.2.17
   a tetrahydrofolate-glutamate + ATP + L-glutamate ⇌ a tetrahydrofolate-glutamate + ADP + phosphate  (intracellular)

278. MNXR24132_i, EC 1.3.1.10
   H(+) + a trans-Δ3-cis-Δ5-dodecenoyl-[acp] + NADPH ⇌ a cis-Δ5-dodecenoyl-[acp] + NADP(+)  (intracellular)

279. MNXR37315_i, EC 2.3.1.41
   a 3-oxo-cis-Δ7-tetradecenoyl-[acp] + CO(2) + holo-[acyl-carrier protein] ⇌ a cis-Δ5-dodecenoyl-[acp] + a malonyl-[acp]  (intracellular)
   Genes: MetaCyc_GJF1_102_MONOMER or MetaCyc_GJF1_107_MONOMER

280. MNXR37880_i, EC 2.3.1.41
   CO(2) + a 3-oxo-hexanoyl-[acp] + holo-[acyl-carrier protein] ⇌ a butyryl-[acp] + a malonyl-[acp]  (intracellular)
   Genes: MetaCyc_GJF1_102_MONOMER or MetaCyc_GJF1_107_MONOMER

281. MNXR63792_i, EC 2.3.1.41
   H(+) + a butyryl-[acp] + malonyl-CoA ⇌ CoA + CO(2) + a 3-oxo-hexanoyl-[acp]  (intracellular)
   Genes: MetaCyc_GJF1_102_MONOMER or MetaCyc_GJF1_107_MONOMER

282. MNXR20389_i, EC 1.4.4.2
   glycine + a [glycine-cleavage complex H protein] N6-lipoyl-L-lysine ⇌ a [glycine-cleavage complex H protein] N6-aminomethyldihydrolipoyl-L-lysine + CO(2)  (intracellular)
   Genes: MetaCyc_GJF1_1771_MONOMER or MetaCyc_GJF1_1772_MONOMER

283. MNXR63796_i, EC 2.3.1.41
   H(+) + a dodecanoyl-[acp] + malonyl-CoA ⇌ CoA + CO(2) + a 3-oxo-myristoyl-[acp]  (intracellular)
   Genes: MetaCyc_GJF1_102_MONOMER or MetaCyc_GJF1_107_MONOMER

284. MNXR64033_i, EC 2.3.1.41
   a cis-delta7-C26:1-[acp] + a malonyl-[acp] ⇌ a cis-delta9-3-oxo-C28:1-[acp] + CO(2) + holo-[acyl-carrier protein]  (intracellular)
   Genes: MetaCyc_GJF1_102_MONOMER or MetaCyc_GJF1_107_MONOMER

285. MNXR37413_i, EC 2.3.1.41
   a 3-oxo-pimelyl-[acp] methyl ester + CO(2) + holo-[acyl-carrier protein] ⇌ a glutaryl-[acp] methyl ester + a malonyl-[acp]  (intracellular)
   Genes: MetaCyc_GJF1_102_MONOMER or MetaCyc_GJF1_107_MONOMER

286. MNXR64084_i, EC 2.3.1.41
   a cis-delta15-C34:1-[acp] + a malonyl-[acp] ⇌ a cis-delta17-3-oxo-C36:1-[acp] + CO(2) + holo-[acyl-carrier protein]  (intracellular)
   Genes: MetaCyc_GJF1_102_MONOMER or MetaCyc_GJF1_107_MONOMER

287. MNXR36837_i, EC 2.3.1.41
   CO(2) + a 3-oxoacyl-[acp] + holo-[acyl-carrier protein] ⇌ a 2,3,4-saturated fatty acyl-[acp] + a malonyl-[acp]  (intracellular)
   Genes: MetaCyc_GJF1_2317_MONOMER or MetaCyc_GJF1_102_MONOMER or MetaCyc_GJF1_107_MONOMER

288. MNXR20331_i, EC 1.3.1.10
   H(+) + a trans-2-enoyl-[acyl-carrier protein] + NADPH ⇌ NADP(+) + a 2,3,4-saturated fatty acyl-[acp]  (intracellular)

289. MNXR20330_i, EC 1.3.1.9
   H(+) + NADH(2-) + a trans-2-enoyl-[acyl-carrier protein] ⇌ a 2,3,4-saturated fatty acyl-[acp] + NAD(+)  (intracellular)
   Genes: MetaCyc_GJF1_104_MONOMER

290. MNXR20704_i, EC 1.2.1.3
   H2O + octanal + NAD(+) ⇌ 2 H(+) + NADH(2-) + octanoate  (intracellular)
   Genes: MetaCyc_GJF1_2202_MONOMER

291. RXN66-479
   phytenal: C20H38O + NAD(+) + H2O ⇌ phytenate: C20H37O2 + NADH(2-) + 2 H(+)  (intracellular)
   Genes: MetaCyc_GJF1_2202_MONOMER

292. MNXR62414_i, EC 1.2.1.3
   2 H(+) + NADH(2-) + (2-trans-6-trans)-farnesoate ⇌ (2E,6E)-farnesal + H2O + NAD(+)  (intracellular)

293. MNXR64144_i, EC 1.2.1.-
   H2O + fatty aldehyde + NAD(+) ⇌ 2 H(+) + NADH(2-) + a 2,3,4-saturated fatty acid  (intracellular)

294. MNXR61858_i, EC 6.2.1.3
   diphosphate(3-) + AMP + a 2,3,4-saturated fatty acyl CoA ⇌ CoA + ATP + a 2,3,4-saturated fatty acid  (intracellular)
   Genes: MetaCyc_GJF1_3019_MONOMER

295. MNXR24001_i, EC 1.2.1.3
   H2O + NAD(+) + 3-dimethylsulfoniopropionaldehyde ⇌ 2 H(+) + NADH(2-) + S,S-dimethyl-beta-propiothetin  (intracellular)
   Genes: MetaCyc_GJF1_2202_MONOMER

296. MNXR22555_i, EC 1.2.1.3
   H2O + D-glyceraldehyde 3-phosphate + NAD(+) ⇌ 2 H(+) + NADH(2-) + 3-phospho-D-glycerate  (intracellular)
   Genes: MetaCyc_GJF1_2202_MONOMER

297. MNXR22348_i
   NADH(2-) + H2O ⇌ (6S)-6beta-hydroxy-1,4,5,6-tetrahydronicotinamide adenine dinucleotide  (intracellular)

298. MNXR22349_i
   NADH(2-) + H2O ⇌ (6R)-6beta-hydroxy-1,4,5,6-tetrahydronicotinamide adenine dinucleotide  (intracellular)

299. MNXR23948_i, EC 1.3.1.9
   H(+) + NADH(2-) + a crotonyl-[acp] ⇌ a butyryl-[acp] + NAD(+)  (intracellular)
   Genes: MetaCyc_GJF1_104_MONOMER

300. RXN-13872
   NAD(+) ⇌ cyclic ADP-ribose: C15H20N5O13P2 + nicotinamide  (intracellular)

301. RXN-13873
   cyclic ADP-ribose: C15H20N5O13P2 + H2O ⇌ ADP-D-ribose + H(+)  (intracellular)

302. MNXR23951_i, EC 1.3.1.9
   H(+) + NADH(2-) + a trans-Δ2-decenoyl-[acp] ⇌ a decanoyl-[acp] + NAD(+)  (intracellular)
   Genes: MetaCyc_GJF1_104_MONOMER

303. MNXR23954_i, EC 1.3.1.9
   H(+) + NADH(2-) + a trans hexadecenoyl-[acp] ⇌ a palmitoyl-[acp] + NAD(+)  (intracellular)
   Genes: MetaCyc_GJF1_104_MONOMER

304. MNXR23950_i, EC 1.3.1.9
   H(+) + NADH(2-) + a trans oct-2-enoyl-[acp] ⇌ an octanoyl-[acp] + NAD(+)  (intracellular)
   Genes: MetaCyc_GJF1_104_MONOMER

305. MNXR23953_i, EC 1.3.1.9
   H(+) + NADH(2-) + a trans tetradec-2-enoyl-[acp] ⇌ a myristoyl-[acp] + NAD(+)  (intracellular)

306. MNXR63797_i, EC 2.3.1.41
   H(+) + a myristoyl-[acp] + malonyl-CoA ⇌ CoA + CO(2) + a 3-oxo-palmitoyl-[acp]  (intracellular)
   Genes: MetaCyc_GJF1_102_MONOMER or MetaCyc_GJF1_107_MONOMER

307. MNXR37885_i, EC 2.3.1.41
   CO(2) + a 3-oxo-palmitoyl-[acp] + holo-[acyl-carrier protein] ⇌ a myristoyl-[acp] + a malonyl-[acp]  (intracellular)

308. MNXR64009_i, EC 2.3.1.41
   a cis-delta17-C36:1-[acp] + a malonyl-[acp] ⇌ a cis-delta19-3-oxo-C38:1-[acp] + CO(2) + holo-[acyl-carrier protein]  (intracellular)
   Genes: MetaCyc_GJF1_102_MONOMER or MetaCyc_GJF1_107_MONOMER

309. MNXR64020_i, EC 2.3.1.41
   a cis-delta11-3-oxo-C30:1-[acp] + CO(2) + holo-[acyl-carrier protein] ⇌ a cis-delta9-C28:1-[acp] + a malonyl-[acp]  (intracellular)
   Genes: MetaCyc_GJF1_102_MONOMER or MetaCyc_GJF1_107_MONOMER

310. MNXR64045_i, EC 2.3.1.41
   a cis-delta5-C24:1-[acp] + a malonyl-[acp] ⇌ a cis-delta7-3-oxo-C26:1-[acp] + CO(2) + holo-[acyl-carrier protein]  (intracellular)
   Genes: MetaCyc_GJF1_102_MONOMER or MetaCyc_GJF1_107_MONOMER

311. MNXR64034_i, EC 2.3.1.41
   a cis-delta11-C30:1-[acp] + a malonyl-[acp] ⇌ a cis-delta13-3-oxo-C32:1-[acp] + CO(2) + holo-[acyl-carrier protein]  (intracellular)
   Genes: MetaCyc_GJF1_102_MONOMER or MetaCyc_GJF1_107_MONOMER

312. MNXR64047_i, EC 2.3.1.41
   a cis-delta13-C32:1-[acp] + a malonyl-[acp] ⇌ a cis-delta15-3-oxo-C34:1-[acp] + CO(2) + holo-[acyl-carrier protein]  (intracellular)
   Genes: MetaCyc_GJF1_102_MONOMER or MetaCyc_GJF1_107_MONOMER

313. MNXR64038_i, EC 2.3.1.41
   a cis-docos-3-enoyl-[acp] + a malonyl-[acp] ⇌ a cis-delta5-3-oxo-C24:1-[acp] + CO(2) + holo-[acyl-carrier protein]  (intracellular)
   Genes: MetaCyc_GJF1_102_MONOMER or MetaCyc_GJF1_107_MONOMER

314. MNXR61508_i, EC 2.3.1.41
   CO(2) + a 3-oxoacyl-[acp] + holo-[acyl-carrier protein] ⇌ a malonyl-[acp] + acyl-[acyl-carrier protein]  (intracellular)
   Genes: MetaCyc_GJF1_102_MONOMER or MetaCyc_GJF1_107_MONOMER

315. MNXR47463_i, EC 2.3.1.41
   CO(2) + an acetoacetyl-[acp] + holo-[acyl-carrier protein] ⇌ acetyl-[acyl-carrier protein] + a malonyl-[acp]  (intracellular)
   Genes: MetaCyc_GJF1_2317_MONOMER

316. MNXR37790_i
   a 3-oxo-petroslinoyl-[acp] + CO(2) + holo-[acyl-carrier protein] ⇌ a Δ4-hexadecenoyl-[acp] + a malonyl-[acp]  (intracellular)

317. MNXR62388_i, EC 2.3.1.180
   a 3-oxo-glutaryl-[acp] methyl ester + CoA + CO(2) ⇌ a malonyl-[acp] + malonyl-CoA methyl ester  (intracellular)

318. MNXR62017_i, EC 2.3.1.39
   H(+) + holo-[acyl-carrier protein] + malonyl-CoA ⇌ CoA + a malonyl-[acp]  (intracellular)

319. acyl-[acyl-carrier-protein]:NAD+ oxidoreductase, EC 1.3.1.9
   H(+) + NADH(2-) + a trans-2-enoyl-[acyl-carrier protein] ⇌ NAD(+) + acyl-[acyl-carrier protein]  (intracellular)
   Genes: MetaCyc_GJF1_104_MONOMER
   KEGG R01403

320. MNXR23934_i, EC 1.3.1.9
   H(+) + NADH(2-) + a trans-octadec-2-enoyl-[acp] ⇌ a stearoyl-[acp] + NAD(+)  (intracellular)

321. MNXR63775_i, EC 3.1.2.14
   H2O + a stearoyl-[acp] ⇌ H(+) + stearate + holo-[acyl-carrier protein]  (intracellular)

322. MNXR23949_i, EC 1.3.1.9
   H(+) + NADH(2-) + a trans hex-2-enoyl-[acp] ⇌ a hexanoyl-[acp] + NAD(+)  (intracellular)

323. MNXR63793_i, EC 2.3.1.41
   H(+) + a hexanoyl-[acp] + malonyl-CoA ⇌ CoA + CO(2) + a 3-oxo-octanoyl-[acp]  (intracellular)
   Genes: MetaCyc_GJF1_102_MONOMER or MetaCyc_GJF1_107_MONOMER

324. RXN-13824
   precorrin-6B + S-adenosyl-L-methionine ⇌ precorrin-7: C44H52N4O14 + S-adenosyl-L-homocysteine + CO(2) + 3 H(+)  (intracellular)

325. S-Adenosyl-L-methionine:unsaturated-phospholipid methyltransferase (cyclizing), EC 2.1.1.79
   H(+) + S-adenosyl-L-homocysteine + a phospholipid cyclopropane fatty acid ⇌ a phospholipid olefinic fatty acid + S-adenosyl-L-methionine  (intracellular)
   Genes: MetaCyc_GJF1_2475_MONOMER or MetaCyc_GJF1_2832_MONOMER
   KEGG R03411

326. MNXR32316_i, EC 2.1.1.152
   H(+) + S-adenosyl-L-homocysteine + acetate + precorrin-6A ⇌ precorrin-5(8-) + S-adenosyl-L-methionine + H2O  (intracellular)
   Genes: MetaCyc_GJF1_724_MONOMER

327. MNXR57541_i, EC 2.1.1.221
   H(+) + S-adenosyl-L-homocysteine + N1-methylguanine9 in tRNA ⇌ guanine9 in tRNA + S-adenosyl-L-methionine  (intracellular)
   Genes: MetaCyc_GJF1_1405_MONOMER

328. MNXR57540_i, EC 2.1.1.228
   H(+) + S-adenosyl-L-homocysteine + N1-methylguanine37 in tRNA ⇌ guanine37 in tRNA + S-adenosyl-L-methionine  (intracellular)
   Genes: MetaCyc_GJF1_1405_MONOMER

329. S-adenosyl-L-methionine:fluoride adenosyltransferase, EC 2.5.1.63
   5'-deoxy-5'-fluoroadenosine + L-methionine zwitterion ⇌ S-adenosyl-L-methionine + fluoride  (intracellular)
   KEGG R09637

330. RXN-13826
   precorrin-7: C44H52N4O14 + S-adenosyl-L-methionine ⇌ precorrin-8X(7-) + S-adenosyl-L-homocysteine + 2 H(+)  (intracellular)

331. MNXR9219_i, EC 2.1.1.196
   2 H(+) + S-adenosyl-L-methionine + cobalt-precorrin-7 ⇌ CO(2) + S-adenosyl-L-homocysteine + cobalt-precorrin-8x  (intracellular)
   Genes: MetaCyc_GJF1_725_MONOMER

332. MNXR37818_i
   cobalt-precorrin-8x ⇌ cobyrinate  (intracellular)
   Genes: MetaCyc_GJF1_723_MONOMER

333. MNXR63614_i, EC 6.3.5.11
   2 H2O + 2 ATP + 2 L-glutamine zwitterion + cobyrinate ⇌ 3 H(+) + 2 ADP + 2 L-glutamate + 2 phosphate + cob(II)yrinic acid a,c diamide(4-)  (intracellular)
   Genes: MetaCyc_GJF1_722_MONOMER

334. MNXR62101_i, EC 1.16.8.1
   3 H(+) + flavin mononucleotide + 2 cob(I)yrinate a,c-diamide ⇌ FMNH2 + 2 cob(II)yrinic acid a,c diamide(4-)  (intracellular)

335. MNXR23444_i, EC 1.14.99.40
   H(+) + NADH(2-) + FMNH2 + dioxygen ⇌ 5,6-dimethylbenzimidazole + D-erythrose 4-phosphate(2-) + unknown + NAD(+)  (intracellular)

336. MNXR23952_i, EC 1.3.1.9
   H(+) + NADH(2-) + a trans dodec-2-enoyl-[acp] ⇌ a dodecanoyl-[acp] + NAD(+)  (intracellular)

337. butanoate:NAD+ delta2-oxidoreductase, EC 1.3.1.31
   H(+) + NADH(2-) + but-2-enoate ⇌ butyrate + NAD(+)  (intracellular)
   Genes: MetaCyc_GJF1_591_MONOMER or MetaCyc_GJF1_743_MONOMER or MetaCyc_GJF1_746_MONOMER or MetaCyc_GJF1_925_MONOMER or MetaCyc_GJF1_1009_MONOMER or MetaCyc_GJF1_1015_MONOMER or MetaCyc_GJF1_1689_MONOMER or MetaCyc_GJF1_2566_MONOMER or MetaCyc_GJF1_3430_MONOMER
   KEGG R01689

338. fluoroacetaldehyde:NAD+ oxidoreductase, EC 1.2.1.69
   H2O + fluoroacetaldehyde + NAD(+) ⇌ 2 H(+) + NADH(2-) + fluoroacetate  (intracellular)
   KEGG R07156

339. MNXR22908_i, EC 1.1.1.1
   H(+) + NADH(2-) + 2-methylbutanal ⇌ 2-methylbutan-1-ol + NAD(+)  (intracellular)
   Genes: MetaCyc_GJF1_1614_MONOMER or MetaCyc_GJF1_1067_MONOMER or MetaCyc_GJF1_1075_MONOMER or MetaCyc_GJF1_1077_MONOMER or MetaCyc_GJF1_1078_MONOMER or MetaCyc_GJF1_2960_MONOMER or MetaCyc_GJF1_2971_MONOMER or MetaCyc_GJF1_2993_MONOMER or MetaCyc_GJF1_3418_MONOMER

340. MNXR22689_i, EC 1.1.1.1
   H(+) + NADH(2-) + 3-indoleglycolaldehyde ⇌ NAD(+) + indole-3-glycol  (intracellular)
   Genes: MetaCyc_GJF1_1614_MONOMER or MetaCyc_GJF1_1067_MONOMER or MetaCyc_GJF1_1075_MONOMER or MetaCyc_GJF1_1077_MONOMER or MetaCyc_GJF1_1078_MONOMER or MetaCyc_GJF1_2960_MONOMER or MetaCyc_GJF1_2971_MONOMER or MetaCyc_GJF1_2993_MONOMER or MetaCyc_GJF1_3418_MONOMER

341. MNXR21032_i, EC 1.1.1.1
   H(+) + NADH(2-) + (5-hydroxyindol-3-yl)acetaldehyde ⇌ NAD(+) + 5-hydroxytryptophol  (intracellular)
   Genes: MetaCyc_GJF1_1614_MONOMER or MetaCyc_GJF1_1067_MONOMER or MetaCyc_GJF1_1075_MONOMER or MetaCyc_GJF1_1077_MONOMER or MetaCyc_GJF1_1078_MONOMER or MetaCyc_GJF1_2960_MONOMER or MetaCyc_GJF1_2971_MONOMER or MetaCyc_GJF1_2993_MONOMER or MetaCyc_GJF1_3418_MONOMER

342. 3-Methylbutanol:NAD(P) oxidoreductase, EC 1.1.1.1, 1.1.1.265
   H(+) + NADH(2-) + 3-methylbutanal ⇌ isoamylol + NAD(+)  (intracellular)
   Genes: MetaCyc_GJF1_1614_MONOMER or MetaCyc_GJF1_1067_MONOMER or MetaCyc_GJF1_1075_MONOMER or MetaCyc_GJF1_1077_MONOMER or MetaCyc_GJF1_1078_MONOMER or MetaCyc_GJF1_2960_MONOMER or MetaCyc_GJF1_2971_MONOMER or MetaCyc_GJF1_2993_MONOMER or MetaCyc_GJF1_3418_MONOMER
   KEGG R05685

343. RXN66-478
   phytol + NAD(+) ⇌ phytenal: C20H38O + NADH(2-) + H(+)  (intracellular)
   Genes: MetaCyc_GJF1_1614_MONOMER or MetaCyc_GJF1_1067_MONOMER or MetaCyc_GJF1_1075_MONOMER or MetaCyc_GJF1_1077_MONOMER or MetaCyc_GJF1_1078_MONOMER or MetaCyc_GJF1_2960_MONOMER or MetaCyc_GJF1_2971_MONOMER or MetaCyc_GJF1_2993_MONOMER or MetaCyc_GJF1_3418_MONOMER

344. MNXR21100_i, EC 1.1.1.1
   H(+) + NADH(2-) + 3-methoxy-4-hydroxyphenylglycolaldehyde ⇌ 3-methoxy-4-hydroxyphenylglycol + NAD(+)  (intracellular)
   Genes: MetaCyc_GJF1_1614_MONOMER or MetaCyc_GJF1_1067_MONOMER or MetaCyc_GJF1_1075_MONOMER or MetaCyc_GJF1_1077_MONOMER or MetaCyc_GJF1_1078_MONOMER or MetaCyc_GJF1_2960_MONOMER or MetaCyc_GJF1_2971_MONOMER or MetaCyc_GJF1_2993_MONOMER or MetaCyc_GJF1_3418_MONOMER

345. Secondary_alcohol:NAD+ oxidoreductase, EC 1.1.1.1, 1.1.1.-
   H(+) + NADH(2-) + ketone ⇌ a secondary alcohol + NAD(+)  (intracellular)
   Genes: MetaCyc_GJF1_1614_MONOMER or MetaCyc_GJF1_1067_MONOMER or MetaCyc_GJF1_1075_MONOMER or MetaCyc_GJF1_1077_MONOMER or MetaCyc_GJF1_1078_MONOMER or MetaCyc_GJF1_2960_MONOMER or MetaCyc_GJF1_2971_MONOMER or MetaCyc_GJF1_2993_MONOMER or MetaCyc_GJF1_3418_MONOMER
   KEGG R00624

346. MNXR22914_i, EC 1.1.1.1
   H(+) + NADH(2-) + 3-methylthiopropanal ⇌ 3-methylthiopropanol + NAD(+)  (intracellular)
   Genes: MetaCyc_GJF1_1614_MONOMER or MetaCyc_GJF1_1067_MONOMER or MetaCyc_GJF1_1075_MONOMER or MetaCyc_GJF1_1077_MONOMER or MetaCyc_GJF1_1078_MONOMER or MetaCyc_GJF1_2960_MONOMER or MetaCyc_GJF1_2971_MONOMER or MetaCyc_GJF1_2993_MONOMER or MetaCyc_GJF1_3418_MONOMER

347. MNXR37110_i, EC 6.3.2.17
   ATP + an N10-formyl-tetrahydrofolate + L-glutamate ⇌ ADP + an N10-formyl-tetrahydrofolate + phosphate  (intracellular)

348. MNXR22733_i, EC 3.5.4.9
   5,10-methenyl-tetrahydropteroyl-[γ-Glu](n) + H2O ⇌ an N10-formyl-tetrahydrofolate  (intracellular)
   Genes: MetaCyc_GJF1_441_MONOMER

349. MNXR37935_i, EC 6.3.2.17
   a 5,10-methylene-tetrahydrofolate + ATP + L-glutamate ⇌ a 5,10-methylene-tetrahydrofolate + ADP + phosphate  (intracellular)

350. pyridoxal 5'-phosphate synthase (glutamine hydrolyzing), EC 4.3.3.6
   H(+) + pyridoxal 5'-phosphate + 3 H2O + L-glutamate + phosphate ⇌ L-glutamine zwitterion + D-glyceraldehyde 3-phosphate + D-ribose 5-phosphate  (intracellular)
   Genes: MetaCyc_GJF1_2408_MONOMER
   KEGG R10089

351. pyridoxal 5'-phosphate synthase (glutamine hydrolyzing), EC 4.3.3.6
   H(+) + pyridoxal 5'-phosphate + 4 H2O + phosphate ⇌ NH4(+) + D-glyceraldehyde 3-phosphate + D-ribose 5-phosphate  (intracellular)
   Genes: MetaCyc_GJF1_2408_MONOMER
   KEGG R10088

352. MNXR61515_i, EC 2.3.2.13
   an alkylamine + a [protein]-L-glutamine ⇌ NH4(+) + a protein-N5-alkylglutamine  (intracellular)
   Genes: MetaCyc_GJF1_538_MONOMER

353. MNXR63001_i
   L-glutamate + N-acetylglutaminylglutamine amide ⇌ L-glutamine zwitterion + N-acetylglutaminylglutamine  (intracellular)
   Genes: MetaCyc_GJF1_2407_MONOMER

354. MNXR17541_i, EC 2.1.1.-
   H(+) + S-adenosyl-L-homocysteine + cobalt-precorrin-7 ⇌ S-adenosyl-L-methionine + cobalt-precorrin-6B  (intracellular)
   Genes: MetaCyc_GJF1_725_MONOMER

355. MNXR1262_i
   H(+) + cobalt-precorrin-6A + NADPH ⇌ cobalt-precorrin-6B + NADP(+)  (intracellular)
   Genes: MetaCyc_GJF1_729_MONOMER

356. MNXR20356_i, EC 1.18.1.2
   H(+) + an oxidized flavodoxin + NADPH ⇌ a reduced flavodoxin + NADP(+)  (intracellular)
   Genes: MetaCyc_GJF1_459_MONOMER

357. MNXR24363_i
   H2O + dCTP(3-) + an oxidized flavodoxin ⇌ a reduced flavodoxin + CTP(3-)  (intracellular)

358. MNXR24364_i
   H2O + an oxidized flavodoxin + dUTP(3-) ⇌ UTP (3-) + a reduced flavodoxin  (intracellular)

359. MNXR24366_i
   H2O + dGTP(3-) + an oxidized flavodoxin ⇌ a reduced flavodoxin + GTP  (intracellular)

360. MNXR24365_i
   H2O + dATP + an oxidized flavodoxin ⇌ ATP + a reduced flavodoxin  (intracellular)

361. MNXR62701_i
   H(+) + NADPH + selenodiglutathione(2-) ⇌ H(+) + NADP(+) + glutathione + glutathioselenol(1-)  (intracellular)

362. MNXR62703_i
   H(+) + NADPH + glutathioselenol(1-) ⇌ NADP(+) + glutathione + hydrogen selenide  (intracellular)

363. MNXR62674_i, EC 1.8.4.9
   3 H(+) + selenous acid + AMP + glutathione disulfide(2-) ⇌ 2 H(+) + adenosine 5'-phosphoselenate + 2 glutathione  (intracellular)

364. O3-Acetyl-L-serine acetate-lyase (adding hydrogen sulfide), EC 2.5.1.47
   2 H(+) + acetate + L-selenocysteine zwitterion ⇌ H(+) + O-acetyl-L-serine zwitterion + hydrogen selenide  (intracellular)
   Genes: MetaCyc_GJF1_526_MONOMER
   KEGG R03601

365. O3-acetyl-L-serine:thiosulfate 2-amino-2-carboxyethyltransferase (reducing, L-cysteine-forming), EC 2.5.1.47, 2.5.1.49, 4.2.99.8
   H(+) + thioredoxin + trioxidosulfanidosulfate(1-) + O-acetyl-L-serine zwitterion ⇌ thioredoxin disulfide + acetate + L-cysteine zwitterion + HSO(3)(-)  (intracellular)
   Genes: CKL_1003 or CKL_3413 or CKL_0975 or CKL_1808 or CKL_2178 or CKL_2180 or CKL_2187
   KEGG R04859

366. citrate oxaloacetate-lyase (forming acetate from the pro-S carboxymethyl group of citrate), EC 4.1.3.6
   citrate ⇌ acetate + oxaloacetate  (intracellular)
   Genes: CKL_0044
   KEGG R00362

367. phenyl acetate acetylhydrolase, EC 3.1.1.2
   H2O + phenyl acetate ⇌ H(+) + acetate + phenol  (intracellular)
   Genes: MetaCyc_GJF1_2260_MONOMER
   KEGG R01241, R07342

368. O-acetyl-L-homoserine:methanethiol 3-amino-3-carboxypropyltransferase, EC 2.5.1.49, 4.2.99.10
   H(+) + acetate + L-methionine zwitterion ⇌ methanethiol + O-acetyl-L-homoserine zwitterion  (intracellular)
   Genes: MetaCyc_GJF1_1808_MONOMER
   KEGG R00651

369. RXN-14007
   1-methylthio-xylulose 5-phosphate: C6H11O7PS + 2 H(+) ⇌ 1-deoxy-D-xylulose 5-phosphate(2-) + methanethiol  (intracellular)

370. R02508, EC 2.5.1.48
   H(+) + succinate(2-) + cystathionine ⇌ L-cysteine zwitterion + O-succinyl-L-homoserinate(1-)  (intracellular)
   Genes: CKL_1632
   KEGG R02508

371. MNXR21031_i
   (5-hydroxyindol-3-yl)acetaldehyde + L-cysteine zwitterion ⇌ 5-hydroxyindole thiazolidine carboxylate + H2O  (intracellular)

372. MNXR61980_i, EC 2.3.1.46
   CoA + O-succinyl-L-homoserinate(1-) ⇌ L-homoserine zwitterion + succinyl-CoA  (intracellular)
   Genes: MetaCyc_GJF1_1609_MONOMER or MetaCyc_GJF1_1631_MONOMER

373. MNXR23192_i
   H(+) + HSO(3)(-) ⇌ HSO(3)(-)  (intracellular)

374. MNXR63596_i, EC 1.8.4.11
   thioredoxin + a protein-L-methionine-(S)-S-oxide ⇌ thioredoxin disulfide + H2O + L-methionine zwitterion  (intracellular)
   Genes: MetaCyc_GJF1_343_MONOMER or MetaCyc_GJF1_2427_MONOMER

375. MNXR61744_i, EC 3.4.11.18
   H2O + a protein with N-terminal methionine ⇌ L-methionine zwitterion + a peptide  (intracellular)
   Genes: MetaCyc_GJF1_246_MONOMER or MetaCyc_GJF1_2784_MONOMER

376. MNXR61742_i, EC 3.4.11.15, 3.4.11.20, 3.4.11.21, 3.4.11.3, 3.4.11.6, 3.4.18.1, 3.4.21.-, 3.4.21.1, 3.4.21.10, 3.4.21.100, 3.4.21.102, 3.4.21.103, 3.4.21.106, 3.4.21.107, 3.4.21.108, 3.4.21.109, 3.4.21.112, 3.4.21.117, 3.4.21.118, 3.4.21.12, 3.4.21.19, 3.4.21.2, 3.4.21.20, 3.4.21.25, 3.4.21.26, 3.4.21.3, 3.4.21.34, 3.4.21.35, 3.4.21.36, 3.4.21.37, 3.4.21.39, 3.4.21.4, 3.4.21.48, 3.4.21.49, 3.4.21.50, 3.4.21.53, 3.4.21.57, 3.4.21.59, 3.4.21.61, 3.4.21.62, 3.4.21.63, 3.4.21.64, 3.4.21.65, 3.4.21.66, 3.4.21.67, 3.4.21.70, 3.4.21.71, 3.4.21.76, 3.4.21.78, 3.4.21.79, 3.4.21.80, 3.4.21.81, 3.4.21.82, 3.4.21.90, 3.4.21.91, 3.4.21.92, 3.4.21.93, 3.4.21.94, 3.4.21.96, 3.4.21.97, 3.4.21.99, 3.4.22.1, 3.4.22.10, 3.4.22.15, 3.4.22.16, 3.4.22.2, 3.4.22.25, 3.4.22.27, 3.4.22.3, 3.4.22.30, 3.4.22.31, 3.4.22.32, 3.4.22.33, 3.4.22.34, 3.4.22.35, 3.4.22.37, 3.4.22.38, 3.4.22.39, 3.4.22.41, 3.4.22.42, 3.4.22.43, 3.4.22.44, 3.4.22.46, 3.4.22.47, 3.4.22.48, 3.4.22.50, 3.4.22.51, 3.4.22.52, 3.4.22.6, 3.4.22.67, 3.4.22.7, 3.4.22.8, 3.4.23.1, 3.4.23.12, 3.4.23.16, 3.4.23.18, 3.4.23.19, 3.4.23.2, 3.4.23.20, 3.4.23.21, 3.4.23.22, 3.4.23.23, 3.4.23.24, 3.4.23.25, 3.4.23.26, 3.4.23.28, 3.4.23.29, 3.4.23.3, 3.4.23.30, 3.4.23.31, 3.4.23.32, 3.4.23.34, 3.4.23.40, 3.4.23.41, 3.4.23.42, 3.4.23.44, 3.4.23.47, 3.4.23.49, 3.4.23.5, 3.4.24.1, 3.4.24.11, 3.4.24.12, 3.4.24.15, 3.4.24.17, 3.4.24.18, 3.4.24.20, 3.4.24.21, 3.4.24.22, 3.4.24.23, 3.4.24.24, 3.4.24.25, 3.4.24.26, 3.4.24.27, 3.4.24.28, 3.4.24.29, 3.4.24.30, 3.4.24.31, 3.4.24.33, 3.4.24.34, 3.4.24.35, 3.4.24.36, 3.4.24.37, 3.4.24.38, 3.4.24.39, 3.4.24.40, 3.4.24.41, 3.4.24.42, 3.4.24.43, 3.4.24.44, 3.4.24.45, 3.4.24.46, 3.4.24.47, 3.4.24.48, 3.4.24.49, 3.4.24.50, 3.4.24.51, 3.4.24.52, 3.4.24.53, 3.4.24.54, 3.4.24.6, 3.4.24.60, 3.4.24.61, 3.4.24.62, 3.4.24.63, 3.4.24.65, 3.4.24.66, 3.4.24.67, 3.4.24.69, 3.4.24.72, 3.4.24.73, 3.4.24.74, 3.4.24.78, 3.4.24.81, 3.4.24.83, 3.4.24.85, 3.4.25.1, 5.3.4.1
   protein polypeptide chain ⇌ a peptide  (intracellular)
   Genes: MetaCyc_GJF1_150_MONOMER or MetaCyc_GJF1_1179_MONOMER or MetaCyc_GJF1_895_MONOMER or MetaCyc_GJF1_818_MONOMER or MetaCyc_GJF1_1333_MONOMER or MetaCyc_GJF1_1424_MONOMER or MetaCyc_GJF1_1441_MONOMER or MetaCyc_GJF1_1496_MONOMER or MetaCyc_GJF1_2689_MONOMER or MetaCyc_GJF1_2720_MONOMER or MetaCyc_GJF1_2721_MONOMER or MetaCyc_GJF1_2806_MONOMER or MetaCyc_GJF1_3177_MONOMER or MetaCyc_GJF1_3340_MONOMER or MetaCyc_GJF1_3567_MONOMER or MetaCyc_GJF1_874_MONOMER or MetaCyc_GJF1_85_MONOMER or MetaCyc_GJF1_3344_MONOMER

377. MNXR61786_i, EC 3.4.21.89
   H2O + a peptide with a leader sequence ⇌ a leader sequence + a peptide  (intracellular)
   Genes: MetaCyc_GJF1_2845_MONOMER

378. MNXR61741_i, EC 3.4.11.-, 3.4.11.13, 3.4.11.22, 3.4.11.23
   H2O + protein polypeptide chain ⇌ an L-amino acid + a peptide  (intracellular)
   Genes: MetaCyc_GJF1_1539_MONOMER

379. MNXR36926_i, EC 3.4.13.9
   L-proline + an L-amino acid ⇌ a dipeptide with proline at carboxy terminal + H2O  (intracellular)
   Genes: MetaCyc_GJF1_1215_MONOMER

380. MNXR61739_i, EC 3.4.11.1, 3.4.11.14, 3.4.11.16, 3.4.11.9, 3.4.16.5, 3.4.17.1, 3.4.17.18, 3.4.17.19
   H2O + a peptide ⇌ an L-amino acid + a peptide  (intracellular)
   Genes: MetaCyc_GJF1_1539_MONOMER

381. MNXR37938_i, EC 3.4.19.-
   aspartate(1-) + an L-amino acid ⇌ β-aspartyl dipeptide + H2O  (intracellular)
   Genes: MetaCyc_GJF1_2411_MONOMER

382. MNXR61807_i, EC 3.4.24.-, 3.4.24.55, 3.4.24.76, 3.4.24.77
   H2O + protein polypeptide chain ⇌ a peptide  (intracellular)
   Genes: MetaCyc_GJF1_818_MONOMER or MetaCyc_GJF1_1333_MONOMER or MetaCyc_GJF1_1424_MONOMER or MetaCyc_GJF1_1441_MONOMER or MetaCyc_GJF1_1496_MONOMER or MetaCyc_GJF1_2689_MONOMER or MetaCyc_GJF1_2720_MONOMER or MetaCyc_GJF1_2721_MONOMER or MetaCyc_GJF1_2806_MONOMER or MetaCyc_GJF1_3177_MONOMER or MetaCyc_GJF1_3340_MONOMER or MetaCyc_GJF1_3567_MONOMER

383. MNXR61783_i, EC 3.4.21.83, 3.4.24.16, 3.4.24.70
   oligopeptide ⇌ a peptide  (intracellular)
   Genes: MetaCyc_GJF1_818_MONOMER or MetaCyc_GJF1_1333_MONOMER or MetaCyc_GJF1_1424_MONOMER or MetaCyc_GJF1_1441_MONOMER or MetaCyc_GJF1_1496_MONOMER or MetaCyc_GJF1_2689_MONOMER or MetaCyc_GJF1_2720_MONOMER or MetaCyc_GJF1_2721_MONOMER or MetaCyc_GJF1_2806_MONOMER or MetaCyc_GJF1_3177_MONOMER or MetaCyc_GJF1_3340_MONOMER or MetaCyc_GJF1_3567_MONOMER

384. MNXR61809_i, EC 3.4.24.57
   H2O + a O-sialoglycoprotein ⇌ a peptide  (intracellular)
   Genes: MetaCyc_GJF1_446_MONOMER

385. MNXR64198_i
   thioredoxin ⇌ thioredoxin disulfide + 2 e(-)  (intracellular)

386. MNXR9218_i, EC 2.1.1.195
   2 H(+) + S-adenosyl-L-homocysteine + cobalt-precorrin-6A ⇌ S-adenosyl-L-methionine + cobalt-precorrin-5B  (intracellular)
   Genes: MetaCyc_GJF1_724_MONOMER

387. MNXR9226_i, EC 3.7.1.12
   H2O + cobalt-precorrin-5A ⇌ H(+) + cobalt-precorrin-5B + acetaldehyde  (intracellular)
   Genes: MetaCyc_GJF1_716_MONOMER

388. MNXR1047_i, EC 1.11.1.6
   2 H2O + acetaldehyde ⇌ hydrogen peroxide + ethanol  (intracellular)
   Genes: MetaCyc_GJF1_487_MONOMER

389. fluoroacetaldehyde:L-threonine aldehydetransferase, EC 2.2.1.8
   4-fluoro-L-threonine zwitterion + acetaldehyde ⇌ L-threonine zwitterion + fluoroacetaldehyde  (intracellular)
   KEGG R07247

390. MNXR21689_i
   fluoroacetaldehyde + glycerone phosphate ⇌ 5-fluoro-5-deoxy-d-ribulose-1-phosphate  (intracellular)

391. MNXR21688_i, EC 5.3.1.-
   5-fluoro-5-deoxy-D-ribose-1-phosphate ⇌ 5-fluoro-5-deoxy-d-ribulose-1-phosphate  (intracellular)

392. MNXR37815_i, EC 2.1.1.151
   H(+) + S-adenosyl-L-homocysteine + cobalt-precorrin-3 ⇌ S-adenosyl-L-methionine + cobalt-precorrin-2  (intracellular)
   Genes: MetaCyc_GJF1_727_MONOMER

393. RXN66-480
   phytenate: C20H37O2 + ATP + CoA ⇌ phytenoyl-CoA: C41H68N7O17P3S + AMP + diphosphate(3-)  (intracellular)
   Genes: MetaCyc_GJF1_3019_MONOMER

394. MNXR63935_i, EC 2.5.1.75
   Dimethylallyl diphosphate + polynucleotide ⇌ diphosphate(3-) + a tRNA containing N6-dimethylallyladenosine  (intracellular)
   Genes: MetaCyc_GJF1_1576_MONOMER

395. MNXR20434_i, EC 2.7.7.42
   ATP + a glutamine synthase ⇌ diphosphate(3-) + adenylyl-glutamine synthase  (intracellular)
   Genes: MetaCyc_GJF1_267_MONOMER

396. RXN66-483
   a 2-methyl branched 2,3,4-saturated fatty acid: + CoA + ATP ⇌ a 2-methyl branched 2,3,4-saturated fatty acyl-CoA: + diphosphate(3-) + AMP  (intracellular)
   Genes: MetaCyc_GJF1_3019_MONOMER

397. MNXR2015_i, EC 6.2.1.3
   diphosphate(3-) + AMP + linoleoyl-CoA(4-) ⇌ CoA + linoleate + ATP  (intracellular)
   Genes: MetaCyc_GJF1_3019_MONOMER

398. MNXR64141_i, EC 6.2.1.-
   diphosphate(3-) + AMP + a 3-methyl-branched 2,3,4-saturated fatty acyl-CoA ⇌ CoA + ATP + a 3-methyl-branched 2,3,4-saturated fatty acid  (intracellular)
   Genes: MetaCyc_GJF1_3019_MONOMER

399. MNXR22988_i, EC 6.2.1.3
   diphosphate(3-) + AMP + acyl-CoA ⇌ CoA + ATP + oleate  (intracellular)
   Genes: MetaCyc_GJF1_3019_MONOMER